Carnobacterium_maltaromaticum_S47_bc42_testmultiplegenomes (TheMEMOLab/SalmonMicrobialGenomeAtlas_SMGA): Fatty acid oxidation
Organism: Carnobacterium maltaromaticum
13 reactions and 11 genes.

- Acetyl-CoA + Butanoyl-CoA <=> 3-Oxohexanoyl-CoA + CoA in the cytosol. acetyl-CoA C-acyltransferase (butanoyl-CoA) (r) (EC 2.3.1.16, 2.3.1.9), encoded by (Carnobacterium_maltaromaticum_S47_bc42__testmultiplegenomes.RAST.CDS.3700 or Carnobacterium_maltaromaticum_S47_bc42__testmultiplegenomes.RAST.CDS.3699) or (Carnobacterium_maltaromaticum_S47_bc42__testmultiplegenomes.RAST.CDS.3700 or Carnobacterium_maltaromaticum_S47_bc42__testmultiplegenomes.RAST.CDS.3699).
- Acetyl-CoA + Hexanoyl-CoA (n-C6:0CoA) <=> 3-Oxooctanoyl-CoA + CoA in the cytosol. acetyl-CoA C-acyltransferase (hexanoyl-CoA) (r) (EC 2.3.1.9), encoded by Carnobacterium_maltaromaticum_S47_bc42__testmultiplegenomes.RAST.CDS.3699 or Carnobacterium_maltaromaticum_S47_bc42__testmultiplegenomes.RAST.CDS.3700.
- Acetyl-CoA + Octanoyl-CoA (n-C8:0CoA) <=> 3-Oxodecanoyl-CoA + CoA in the cytosol. acetyl-CoA C-acyltransferase (octanoyl-CoA) (r) (EC 2.3.1.16, 2.3.1.9), encoded by (Carnobacterium_maltaromaticum_S47_bc42__testmultiplegenomes.RAST.CDS.3700 or Carnobacterium_maltaromaticum_S47_bc42__testmultiplegenomes.RAST.CDS.3699) or (Carnobacterium_maltaromaticum_S47_bc42__testmultiplegenomes.RAST.CDS.3700 or Carnobacterium_maltaromaticum_S47_bc42__testmultiplegenomes.RAST.CDS.3699).
- Acetyl-CoA + Decanoyl-CoA (n-C10:0CoA) <=> 3-Oxododecanoyl-CoA + CoA in the cytosol. acetyl-CoA C-acyltransferase (decanoyl-CoA) (r) (EC 2.3.1.9), encoded by (Carnobacterium_maltaromaticum_S47_bc42__testmultiplegenomes.RAST.CDS.3700 or Carnobacterium_maltaromaticum_S47_bc42__testmultiplegenomes.RAST.CDS.3699) or (Carnobacterium_maltaromaticum_S47_bc42__testmultiplegenomes.RAST.CDS.3700 or Carnobacterium_maltaromaticum_S47_bc42__testmultiplegenomes.RAST.CDS.3699).
- Acetyl-CoA + Dodecanoyl-CoA (n-C12:0CoA) <=> 3-Oxotetradecanoyl-CoA + CoA in the cytosol. acetyl-CoA C-acyltransferase (dodecanoyl-CoA) (r) (EC 2.3.1.16, 2.3.1.9), encoded by (Carnobacterium_maltaromaticum_S47_bc42__testmultiplegenomes.RAST.CDS.3699 or Carnobacterium_maltaromaticum_S47_bc42__testmultiplegenomes.RAST.CDS.3700) or (Carnobacterium_maltaromaticum_S47_bc42__testmultiplegenomes.RAST.CDS.3699 or Carnobacterium_maltaromaticum_S47_bc42__testmultiplegenomes.RAST.CDS.3700).
- Acetyl-CoA + Tetradecanoyl-CoA (n-C14:0CoA) <=> 3-oxopalmitoyl-CoA(4-) + CoA in the cytosol. acetyl-CoA C-acyltransferase (tetradecanoyl-CoA) (r) (EC 2.3.1.155, 2.3.1.16, 2.3.1.9), encoded by Carnobacterium_maltaromaticum_S47_bc42__testmultiplegenomes.RAST.CDS.3700 or Carnobacterium_maltaromaticum_S47_bc42__testmultiplegenomes.RAST.CDS.3699.
- Acetyl-CoA + ATP + Bicarbonate => ADP + H+ + Malonyl-CoA + phosphate in the cytosol. Acetyl Coenzyme A Carboxylase (EC 6.4.1.2), encoded by Carnobacterium_maltaromaticum_S47_bc42__testmultiplegenomes.RAST.CDS.2330 or (Carnobacterium_maltaromaticum_S47_bc42__testmultiplegenomes.RAST.CDS.2331 or Carnobacterium_maltaromaticum_S47_bc42__testmultiplegenomes.RAST.CDS.2332).
- acyl carrier protein + Malonyl-CoA <=> CoA + Malonyl-[acyl-carrier protein] in the cytosol. Malonyl Coenzyme A-Acp Transacylase (EC 2.3.1.-, 2.3.1.0, 2.3.1.39), encoded by (Carnobacterium_maltaromaticum_S47_bc42__testmultiplegenomes.RAST.CDS.2344 or Carnobacterium_maltaromaticum_S47_bc42__testmultiplegenomes.RAST.CDS.1725) or (Carnobacterium_maltaromaticum_S47_bc42__testmultiplegenomes.RAST.CDS.2341 or Carnobacterium_maltaromaticum_S47_bc42__testmultiplegenomes.RAST.CDS.2342 or Carnobacterium_maltaromaticum_S47_bc42__testmultiplegenomes.RAST.CDS.2340).
- Dodecanoyl-ACP (n-C12:0ACP) + H2O <=> acyl carrier protein + laurate + H+ in the cytosol. Fatty-Acyl-Acp Hydrolase, encoded by Carnobacterium_maltaromaticum_S47_bc42__testmultiplegenomes.RAST.CDS.588.
- acyl carrier protein + Acetyl-CoA <=> Acetyl-ACP + CoA in the cytosol. Acetyl Coenzyme A Acp Transacylase (EC 2.3.1.-, 2.3.1.179, 2.3.1.180), encoded by Carnobacterium_maltaromaticum_S47_bc42__testmultiplegenomes.RAST.CDS.1725 or Carnobacterium_maltaromaticum_S47_bc42__testmultiplegenomes.RAST.CDS.2344.
- H2O + Palmitoyl-ACP (n-C16:0ACP) <=> acyl carrier protein + H+ + Hexadecanoate (n-C16:0) in the cytosol. Fatty-Acyl-Acp Hydrolase, encoded by Carnobacterium_maltaromaticum_S47_bc42__testmultiplegenomes.RAST.CDS.588.
- Decanoyl-ACP (n-C10:0ACP) + H2O <=> acyl carrier protein + caprate + H+ in the cytosol. fatty-acyl-ACP hydrolase, encoded by Carnobacterium_maltaromaticum_S47_bc42__testmultiplegenomes.RAST.CDS.588.
- H2O + Octanoyl-ACP (n-C8:0ACP) => acyl carrier protein + H+ + octanoate (n-C8:0) in the cytosol. fatty-acyl-ACP hydrolase (EC 3.1.2.21), encoded by Carnobacterium_maltaromaticum_S47_bc42__testmultiplegenomes.RAST.CDS.588.